AGORA2 Ureaplasma urealyticum serovar 4 str ATCC 27816: Nucleotide interconversion
Organism: Ureaplasma urealyticum serovar 4 str ATCC 27816
30 reactions and 17 genes.

1. deoxycytidine kinase (ADAD), EC 2.7.1.74
   ATP + Deoxycytidine <=> ADP + dCMP + H+  (cytosol)

2. Cytidylate Kinase (dCMP) (CYTK2), EC 2.7.4.13, 2.7.4.14, 2.7.4.25
   ATP + dCMP <=> ADP + dCDP  (cytosol)
   Genes: WP_004025605.1 or UUR4_RS02610

3. UMP Kinase (dCTP) (UMPK6)
   dCTP + UMP <=> dCDP + UDP  (cytosol)

4. Adenylate Kinase (ADK1), EC 2.7.4.3
   AMP + ATP <=> 2 ADP  (cytosol)
   Genes: UUR4_RS02100 or WP_004026518.1

5. adenylate kinase (Inorganic triphosphate) (ADK2), EC 2.7.4.3
   AMP + triphosphate(5-) <=> ADP + Diphosphate  (cytosol)
   Genes: WP_004026518.1 or UUR4_RS02100

6. 3, 5-Bisphosphate Nucleotidase (BPNT), EC 3.1.3.7, 3.1.3.97
   H2O + adenosine 3,5-bismonophosphate(4-) => AMP + phosphate  (cytosol)

7. ATPcytidine 5-Phosphotransferase (CYTDK1), EC 2.7.1.213, 2.7.1.48
   ATP + Cytidine => ADP + CMP + H+  (cytosol)
   Genes: WP_004026048.1 or UUR4_RS02560

8. cytidine kinase (GTP) (CYTDK2), EC 2.7.1.213, 2.7.1.48
   Cytidine + GTP => CMP + GDP + H+  (cytosol)
   Genes: UUR4_RS02560 or WP_004026048.1

9. ITPcytidine 5-phosphotransferase (CYTDK3), EC 2.7.4.14
   Cytidine + ITP(3-) => CMP + H+ + IDP(3-)  (cytosol)
   Genes: WP_004025605.1 or UUR4_RS02610

10. UTPcytidine 5-phosphotransferase (CYTDK4), EC 2.7.1.48
   Cytidine + UTP => CMP + H+ + UDP  (cytosol)
   Genes: WP_004026048.1 or UUR4_RS02560

11. Cytidylate Kinase (CMP) (CYTK1), EC 2.7.4.14, 2.7.4.25
   ATP + CMP <=> ADP + CDP  (cytosol)
   Genes: WP_004025605.1 or UUR4_RS02610

12. Deoxyadenosine Kinase (DADNK), EC 2.7.1.145, 2.7.1.74, 2.7.1.76
   ATP + 2-deoxyadenosine => ADP + dAMP(2-) + H+  (cytosol)
   Genes: UUR4_RS00650 and UUR4_RS00650

13. ATP:AMP Phosphotransferase Ec:2.7.4.11 (r0345)
   ATP + dAMP(2-) <=> ADP + dADP  (cytosol)
   Genes: UUR4_RS02100 or WP_004026518.1

14. guanylate kinase (GMPdATP) (GK2), EC 2.7.4.8
   dATP + GMP <=> dADP + GDP  (cytosol)
   Genes: WP_004026384.1 or UUR4_RS00090

15. Deoxyuridine Kinase (ATP:Deoxyuridine) (DURIK1), EC 2.7.1.145, 2.7.1.21
   ATP + Deoxyuridine => ADP + dUMP + H+  (cytosol)
   Genes: UUR4_RS01165 or WP_004025969.1

16. ATP:dUMP Phosphotransferase (URIDK3), EC 3.2.1.18
   ATP + dUMP <=> ADP + dUDP  (cytosol)
   Genes: (UUR4_RS00090 or WP_004026384.1) or WP_004026755.1

17. Deoxyuridine Phosphorylase (DURIPP), EC 2.4.2.1, 2.4.2.2, 2.4.2.3, 2.4.2.4
   Deoxyuridine + phosphate <=> 2-Deoxy-D-ribose 1-phosphate + uracil  (cytosol)
   Genes: UUR4_RS02265 or UUR4_RS02740 or WP_004026174.1

18. Guanylate Kinase (GMP:ATP) (GK1), EC 2.7.4.8
   ATP + GMP <=> ADP + GDP  (cytosol)
   Genes: (UUR4_RS00090 or WP_004026384.1) or (WP_004026384.1 or UUR4_RS00090)

19. Inosine hydrolase (INSH), EC 3.2.2.8
   H2O + Inosine => Hypoxanthine + D-ribose  (cytosol)
   Genes: WP_004026582.1

20. ATP:nucleoside-phosphate phosphotransferase (NPPH)
   ATP + Nucleoside phosphate <=> ADP + Nucleoside diphosphate  (cytosol)
   Genes: WP_004026384.1 or UUR4_RS00090

21. Purine-Nucleoside Phosphorylase (Adenosine) (PUNP1), EC 2.4.2.1
   Adenosine + phosphate <=> Adenine + alpha-D-Ribose 1-phosphate  (cytosol)
   Genes: UUR4_RS02265 or WP_004026174.1

22. Purine-Nucleoside Phosphorylase (Xanthosine) (PUNP7), EC 2.4.2.-, 2.4.2.1
   phosphate + xanthosine <=> alpha-D-Ribose 1-phosphate + Xanthine  (cytosol)
   Genes: UUR4_RS02265 or WP_004026174.1

23. Thymidine Kinase (ATP:Thymidine) (TMDK1), EC 2.7.1.145, 2.7.1.21
   ATP + Thymidine => ADP + dTMP + H+  (cytosol)
   Genes: WP_004025969.1 or UUR4_RS01165

24. DTMP Kinase (DTMPK), EC 2.7.4.12, 2.7.4.13, 2.7.4.9
   ATP + dTMP => ADP + dTDP  (cytosol)
   Genes: UUR4_RS01015 or WP_004026755.1

25. Nucleoside-Diphosphate Kinase (ATP:dTDP) (NDPK4), EC 2.7.4.6
   ATP + dTDP <=> ADP + dTTP  (cytosol)

26. UMP Kinase (UMPK), EC 2.7.4.14, 2.7.4.22, 2.7.4.4
   ATP + UMP <=> ADP + UDP  (cytosol)
   Genes: (WP_004026518.1 or UUR4_RS02100) or (UUR4_RS00090 or WP_004026384.1)

27. UMP Kinase (GTP) (UMPK4)
   GTP + UMP <=> GDP + UDP  (cytosol)

28. UMP Kinase (dGTP) (UMPK7)
   dGTP + UMP <=> dGDP + UDP  (cytosol)

29. Deoxyguanylate Kinase (dGMP:ATP) (DGK1), EC 2.7.4.12, 2.7.4.13, 2.7.4.8
   ATP + dGMP <=> ADP + dGDP  (cytosol)
   Genes: (UUR4_RS00090 or WP_004026384.1) or (UUR4_RS00090 or WP_004026384.1)

30. ATP:Deoxyguanosine 5-Phosphotransferase (r0456), EC 2.7.1.113
   ATP + Deoxyguanosine => ADP + dGMP + H+  (cytosol)
   Genes: (UUR4_RS00650 and UUR4_RS00650) or UUR4_RS00650